SRR9274674.asm1 (Gibbons-Lab/2021_microbiome_course_data): Oxidoreduction of electron transfer metabolites
Organism: an organism or community that the file does not name
3 reactions and 4 genes.
The model file names no subsystems; reactions are grouped by the subsystem or pathway that their identifiers have in BiGG, VMH, KEGG or MetaCyc, so a group may be only a fragment of its pathway.

reaction | equation | compartment | EC | gene rule | PMID
FNRR3 | Oxidized ferredoxin + Hydrogen -> Reduced ferredoxin + 2 H+ | cytosol | - | k141_146_29 or k141_83_100 | -
NADH6: NADH dehydrogenase (ubiquinone-8 & 3.5 protons) | 4.5 H+ [cytosol] + NADH [cytosol] + Ubiquinone-8 [cytosol] -> 3.5 H+ [extracellular space] + NAD+ [cytosol] + Ubiquinol-8 [cytosol] | several | 1.6.5.3 | k141_83_100 and k141_83_101 and k141_83_99 | -
SSCOARy: Succinyl-coA reductase (NADPH) | H+ + NADPH + Succinyl-CoA <-> CoA + NADP+ + Succinic semialdehyde | cytosol | 1.2.1.76 | - | -